MJR8396C (wtscott31/megasphaera-mjr8396c-gem): mevalonate pathway II (archaea)
Organism: an organism or community that the file does not name
22 reactions and 2 genes.

reaction | equation | compartment | EC | gene rule | PMID
Succinyl-CoA:acetyl-CoA C-acyltransferase | CoA + 3-Oxoadipyl-CoA => Acetyl-CoA + Succinyl-CoA | cytosol | 2.3.1.16, 2.3.1.9 | KQ958188_1_35 or KQ958188_1_36 | -
Acetyl-CoA:acetyl-CoA C-acetyltransferase | 2 Acetyl-CoA <=> CoA + Acetoacetyl-CoA | cytosol | 2.3.1.16, 2.3.1.9 | KQ958188_1_35 or KQ958188_1_36 | -
acetyl-CoA:propanoyl-CoA 2-C-acetyltransferase | Acetyl-CoA + Propionyl-CoA <=> CoA + 2-Methylacetoacetyl-CoA | cytosol | 2.3.1.16, 2.3.1.9 | KQ958188_1_35 or KQ958188_1_36 | -
butanoyl-CoA:acetyl-CoA C-butanoyltransferase | Acetyl-CoA + Butyryl-CoA <=> CoA + 3-Oxohexanoyl-CoA | cytosol | 2.3.1.16, 2.3.1.9 | KQ958188_1_35 or KQ958188_1_36 | -
Octanoyl-CoA:acetyl-CoA C-acyltransferase | Acetyl-CoA + Octanoyl-CoA <=> CoA + 3-Oxodecanoyl-CoA | cytosol | 2.3.1.16, 2.3.1.9 | KQ958188_1_35 or KQ958188_1_36 | -
myristoyl-CoA:acetylCoA C-myristoyltransferase | Acetyl-CoA + Myristoyl-CoA <=> CoA + 3-Oxopalmitoyl-CoA | cytosol | 2.3.1.16, 2.3.1.9 | KQ958188_1_35 or KQ958188_1_36 | -
Decanoyl-CoA:acetyl-CoA C-acyltransferase | Acetyl-CoA + Decanoyl-CoA <=> CoA + 3-Oxododecanoyl-CoA | cytosol | 2.3.1.16, 2.3.1.9 | KQ958188_1_35 or KQ958188_1_36 | -
Hexanoyl-CoA:acetyl-CoA C-acyltransferase | Acetyl-CoA + Hexanoyl-CoA <=> CoA + 3-Oxooctanoyl-CoA | cytosol | 2.3.1.16, 2.3.1.9 | KQ958188_1_35 or KQ958188_1_36 | -
rxn03796 | CoA + Benzoyl acetyl-CoA <=> H+ + Acetyl-CoA + Benzoyl-CoA | cytosol | 2.3.1.16, 2.3.1.9 | KQ958188_1_35 or KQ958188_1_36 | -
Acyl-CoA:acetyl-CoA C-acyltransferase | Acetyl-CoA + Acyl-CoA <=> CoA + 3-Oxoacyl-CoA | cytosol | 2.3.1.16, 2.3.1.9 | KQ958188_1_35 or KQ958188_1_36 | -
Lauroyl-CoA:acetyl-CoA C-acyltransferase | Acetyl-CoA + Lauroyl-CoA <=> CoA + 3-Oxotetradecanoyl-CoA | cytosol | 2.3.1.16, 2.3.1.9 | KQ958188_1_35 or KQ958188_1_36 | -
rxn07681 | Acetyl-CoA + OPC6-CoA <=> CoA + 3-Oxo-OPC8-CoA | cytosol | 2.3.1.16, 2.3.1.9 | KQ958188_1_35 or KQ958188_1_36 | -
rxn07685 | Acetyl-CoA + OPC4-CoA <=> CoA + 3-Oxo-OPC6-CoA | cytosol | 2.3.1.16, 2.3.1.9 | KQ958188_1_35 or KQ958188_1_36 | -
rxn07689 | Acetyl-CoA + (+)-7-Isojasmonic acid CoA <=> CoA + 3-Oxo-OPC4-CoA | cytosol | 2.3.1.16, 2.3.1.9 | KQ958188_1_35 or KQ958188_1_36 | -
rxn07727 | Acetyl-CoA + (4Z,7Z,10Z,13Z,16Z,19Z)-Docosahexaenoyl-CoA <=> CoA + (6Z,9Z,12Z,15Z,18Z,21Z)-3-Oxotetracosahexa-6,9,12,15,18,21-enoyl-CoA | cytosol | 2.3.1.16, 2.3.1.9 | KQ958188_1_35 or KQ958188_1_36 | -
rxn07743 | Acetyl-CoA + (4Z,7Z,10Z,13Z,16Z)-Docosapentaenoyl-CoA <=> CoA + (6Z,9Z,12Z,15Z,18Z)-3-Oxotetracosapenta-6,9,12,15,18-enoyl-CoA | cytosol | 2.3.1.16, 2.3.1.9 | KQ958188_1_35 or KQ958188_1_36 | -
7-methyl-3-oxo-6-octenoyl-CoA:acetyl-CoA C-acyltransferase | CoA + 7-Methyl-3-oxo-6-octenoyl-CoA <=> Acetyl-CoA + 5-Methylhex-4-enoyl-CoA | cytosol | 2.3.1.16, 2.3.1.9 | KQ958188_1_35 or KQ958188_1_36 | -
3-methylcrotonyl-CoA:acetyl-CoA C-acyltransferase | CoA + 5-Methyl-3-oxo-4-hexenoyl-CoA <=> H+ + Acetyl-CoA + Dimethylacryloyl-CoA | cytosol | 2.3.1.16, 2.3.1.9 | KQ958188_1_35 or KQ958188_1_36 | -
Isopentenyl-diphosphate delta3-delta2-isomerase | Isopentenyldiphosphate <=> DMAPP | cytosol | 5.3.3.2 | - | -
acetyl-CoA C-acyltransferase, putative / 3-ketoacyl-CoA thiolase, putative | CoA + 3alpha,7alpha-Dihydroxy-5beta-24-oxocholestanoyl-CoA => Propionyl-CoA + Chenodeoxyglycocholoyl-CoA | cytosol | 2.3.1.16, 2.3.1.9 | KQ958188_1_35 or KQ958188_1_36 | -
3-ketoacyl-CoA thiolase | CoA + 3-Oxostearoyl-CoA => H+ + Acetyl-CoA + Palmitoyl-CoA | cytosol | 2.3.1.16, 2.3.1.9 | KQ958188_1_35 or KQ958188_1_36 | -
Isopentenyl phosphate isomerase | Isopentenyl phosphate <=> DMAP | cytosol | 5.3.3.2 | - | -

Genes: KQ958188_1_35, KQ958188_1_36